AGORA2 Mycobacterium tuberculosis H37Rv: Starch and sucrose metabolism
Organism: Mycobacterium tuberculosis H37Rv
14 reactions and 9 genes.
Reactions are grouped by the subsystem they have in other AGORA2 strains.

reaction | equation | compartment | EC | gene rule | PMID
BGLA: 1,4-beta-D-Glucan glucohydrolase | cellobiose + H2O => 2 D-glucose | cytoplasm | 3.2.1.21 | Mycobacterium_tuberculosis_H37Rv.RAST.CDS.208 | -
MADGBG: beta-glucosidase (methyl-alpha-D-glucoside) | H2O + alpha-Methyl-D-glucoside <=> D-glucose + methanol | cytoplasm | 3.2.1.21 | Mycobacterium_tuberculosis_H37Rv.RAST.CDS.208 | -
MBDGBG: beta-glucosidase | H2O + beta-Methylglucoside <=> D-glucose + methanol | cytoplasm | 3.2.1.21 | Mycobacterium_tuberculosis_H37Rv.RAST.CDS.208 | -
MLTP4: Maltose phosphorylase | Maltose + phosphate <=> beta D-Glucose 1-phosphate + D-glucose | cytoplasm | 2.4.1.8 | Mycobacterium_tuberculosis_H37Rv.RAST.CDS.3741 and Mycobacterium_tuberculosis_H37Rv.RAST.CDS.3741 | -
TREGLUDR2: alpha,alpha-Trehalose:orthophosphate beta-D-glucosyltransferase | phosphate + Trehalose <=> beta D-Glucose 1-phosphate + D-glucose | cytoplasm | 2.4.1.64 | Mycobacterium_tuberculosis_H37Rv.RAST.CDS.3741 and Mycobacterium_tuberculosis_H37Rv.RAST.CDS.3741 | -
GLCP: glycogen phosphorylase | Glycogen + phosphate => D-Glucose 1-phosphate | cytoplasm | - | Mycobacterium_tuberculosis_H37Rv.RAST.CDS.1462 | -
TRE6PS: alpha,alpha-trehalose-phosphate synthase (UDP-forming) | D-Glucose 6-phosphate + UDPglucose => H+ + alpha,alpha-Trehalose 6-phosphate + UDP | cytoplasm | 2.4.1.15 | Mycobacterium_tuberculosis_H37Rv.RAST.CDS.3836 | -
TRE6PP: trehalose-phosphatase | H2O + alpha,alpha-Trehalose 6-phosphate => phosphate + Trehalose | cytoplasm | 3.1.3.12 | Mycobacterium_tuberculosis_H37Rv.RAST.CDS.3709 or Mycobacterium_tuberculosis_H37Rv.RAST.CDS.2201 | -
MTI: maltose trehalose isomerase | Trehalose <=> Maltose | cytoplasm | 5.4.99.16 | Mycobacterium_tuberculosis_H37Rv.RAST.CDS.143 | -
AMALT1: Amylomaltase (maltotriose) | Maltose + maltotriose => D-glucose + Maltotetraose | cytoplasm | 2.4.1.25 | Mycobacterium_tuberculosis_H37Rv.RAST.CDS.1957 | -
AMALT2: Amylomaltase (maltotetraose) | Maltose + Maltotetraose => D-glucose + maltopentaose | cytoplasm | 2.4.1.25 | Mycobacterium_tuberculosis_H37Rv.RAST.CDS.1957 | -
AMALT3: Amylomaltase (maltopentaose) | Maltose + maltopentaose => D-glucose + Maltohexaose | cytoplasm | 2.4.1.25 | Mycobacterium_tuberculosis_H37Rv.RAST.CDS.1957 | -
AMALT4: Amylomaltase (maltohexaose) | Maltose + Maltohexaose => D-glucose + maltoheptaose | cytoplasm | 2.4.1.25 | Mycobacterium_tuberculosis_H37Rv.RAST.CDS.1957 | -
MALT: Alpha-Glucosidase | H2O + Maltose => 2 D-glucose | cytoplasm | 3.2.1.20 | Mycobacterium_tuberculosis_H37Rv.RAST.CDS.2724 | -

Genes: Mycobacterium_tuberculosis_H37Rv.RAST.CDS.1957, Mycobacterium_tuberculosis_H37Rv.RAST.CDS.208, Mycobacterium_tuberculosis_H37Rv.RAST.CDS.1462, Mycobacterium_tuberculosis_H37Rv.RAST.CDS.2724, Mycobacterium_tuberculosis_H37Rv.RAST.CDS.3741, Mycobacterium_tuberculosis_H37Rv.RAST.CDS.143, Mycobacterium_tuberculosis_H37Rv.RAST.CDS.3709, Mycobacterium_tuberculosis_H37Rv.RAST.CDS.2201, Mycobacterium_tuberculosis_H37Rv.RAST.CDS.3836